Cardiolipin Biosynthesis CL(13:0/a-17:0/a-21:0/i-24:0) (SMP0271249)

Organism: Mus musculus
Category: Metabolite Pathway / Metabolic

Summary:
Cardiolipin (CL) is an important component of the inner mitochondrial membrane where it constitutes about 20% of the total lipid composition. It is essential for the optimal function of numerous enzymes that are involved in mitochondrial energy metabolism (Wikipedia). Cardiolipin biosynthesis occurs mainly in the mitochondria, but there also exists an alternative synthesis route for CDP-diacylglycerol that takes place in the endoplasmic reticulum. This second route may supplement this pathway. All membrane-localized enzymes are coloured dark green in the image. First, dihydroxyacetone phosphate (or glycerone phosphate) from glycolysis is used by the cytosolic enzyme glycerol-3-phosphate dehydrogenase [NAD(+)] to synthesize sn-glycerol 3-phosphate. Second, the mitochondrial outer membrane enzyme glycerol-3-phosphate acyltransferase esterifies an acyl-group to the sn-1 position of sn-glycerol 3-phosphate to form 1-acyl-sn-glycerol 3-phosphate (lysophosphatidic acid or LPA). Third, the enzyme 1-acyl-sn-glycerol-3-phosphate acyltransferase converts LPA into phosphatidic acid (PA or 1,2-diacyl-sn-glycerol 3-phosphate) by esterifying an acyl-group to the sn-2 position of the glycerol backbone. PA is then transferred to the inner mitochondrial membrane to continue cardiolipin synthesis. Fourth, magnesium-dependent phosphatidate cytidylyltransferase catalyzes the conversion of PA into CDP-diacylglycerol. Fifth, CDP-diacylglycerol--glycerol-3-phosphate 3-phosphatidyltransferase synthesizes phosphatidylglycerophosphate (PGP). Sixth, phosphatidylglycerophosphatase and protein-tyrosine phosphatase dephosphorylates PGP to form phosphatidylglycerol (PG). Last, cardiolipin synthase catalyzes the synthesis of cardiolipin by transferring a phosphatidyl group from a second CDP-diacylglycerol to PG. It requires a divalent metal cation cofactor.

Reactions among these elements:
1. Dihydroxyacetone phosphate + NADH => Glycerol 3-phosphate + NAD; catalyst: Glycerol-3-phosphate dehydrogenase [NAD(+)], cytoplasmic (Gpd1)

Proteins:
Glycerol-3-phosphate dehydrogenase [NAD(+)], cytoplasmic (Gpd1, P13707); Glycerol-3-phosphate dehydrogenase [NAD(+)], cytoplasmic (Gpd1, Q5DTS5); 1-Acyl-sn-glycerol-3-phosphate acyltransferase epsilon (Agpat5, Q9D1E8); 1-acyl-sn-glycerol-3-phosphate acyltransferase epsilon (Agpat5, Q8CGN6); Phosphatidate cytidylyltransferase 2 (Cds2, Q99L43); Phosphatidate cytidylyltransferase 2 (Cds2, Q6NSU1); CDP-diacylglycerol--glycerol-3-phosphate 3-phosphatidyltransferase, mitochondrial (Pgs1, Q8BHF7); CDP-diacylglycerol--glycerol-3-phosphate 3-phosphatidyltransferase, mitochondrial (Pgs1, Q8R4R7); Phosphatidylglycerophosphatase and protein-tyrosine phosphatase 1 (Ptpmt1, Q66GT5); Phosphatidylglycerophosphatase and protein-tyrosine phosphatase 1 (Ptpmt1, Q9D622); Glycerol-3-phosphate acyltransferase; Cardiolipin synthase

Genes in the diagram:
Gpam, Crls1

Metabolites:
Anteisoheptadecanoyl-CoA; CDP-DG(a-21:0/i-24:0); Coenzyme A; Cytidine monophosphate; Cytidine triphosphate; Dihydroxyacetone phosphate; Glycerol 3-phosphate; Hydrogen Ion; NAD; NADH; PG(16:0/16:0); Phosphate; Pyrophosphate; Tridecanoyl-CoA; Water

References:
PMID 3027100, PMID 3755721, PMID 3015943, PMID 1721057, PMID 16682971, PMID 16141072